Linoleic acid metabolism in Helicobacter pylori (strain 52)
Subsystem of Path2Models BMID000000142835, a genome-scale metabolic model of Helicobacter pylori (strain 52). It holds 1 reaction and 1 gene.
The model assigns no subsystems; reactions are grouped by the KEGG pathway of their KEGG reaction, so a group may be only a fragment of its pathway. Arrows are two-way because the pipeline did not curate directions.

1. Phosphatidylcholine 2-acylhydrolase (MNXR48787_i), EC 3.1.1.4
   linoleate + 1-acylglycerophosphocholine ⇌ a 1,2-diacyl-sn-glycero-3-phosphocholine + H2O  (intracellular)
   Genes: HPKB_0838
   KEGG R07064